Cardiolipin Biosynthesis CL(18:4(6Z,9Z,12Z,15Z)/14:0/20:5(5Z,8Z,11Z,14Z,17Z)/20:2(11Z,14Z)) (SMP0297091)

Organism: Mus musculus
Category: Metabolite Pathway / Metabolic

Reactions among these elements
1. Dihydroxyacetone phosphate + NADH => Glycerol 3-phosphate + NAD; enzyme: Glycerol-3-phosphate dehydrogenase [NAD(+)], cytoplasmic (Gpd1)
2. Stearidonoyl-CoA + Glycerol 3-phosphate => Coenzyme A + LysoPA(18:4(6Z,9Z,12Z,15Z)/0:0); enzyme: Glycerol-3-phosphate acyltransferase (Gpam)

Proteins
Glycerol-3-phosphate dehydrogenase [NAD(+)], cytoplasmic (Gpd1, P13707); Glycerol-3-phosphate dehydrogenase [NAD(+)], cytoplasmic (Gpd1, Q5DTS5); 1-Acyl-sn-glycerol-3-phosphate acyltransferase epsilon (Agpat5, Q9D1E8); 1-acyl-sn-glycerol-3-phosphate acyltransferase epsilon (Agpat5, Q8CGN6); Phosphatidate cytidylyltransferase 2 (Cds2, Q99L43); Phosphatidate cytidylyltransferase 2 (Cds2, Q6NSU1); CDP-diacylglycerol--glycerol-3-phosphate 3-phosphatidyltransferase, mitochondrial (Pgs1, Q8BHF7); CDP-diacylglycerol--glycerol-3-phosphate 3-phosphatidyltransferase, mitochondrial (Pgs1, Q8R4R7); Phosphatidylglycerophosphatase and protein-tyrosine phosphatase 1 (Ptpmt1, Q66GT5); Phosphatidylglycerophosphatase and protein-tyrosine phosphatase 1 (Ptpmt1, Q9D622); Glycerol-3-phosphate acyltransferase; Cardiolipin synthase

Genes in the diagram
Gpam, Crls1

Metabolites
Coenzyme A; Cytidine monophosphate; Cytidine triphosphate; Dihydroxyacetone phosphate; Glycerol 3-phosphate; Hydrogen Ion; LysoPA(18:4(6Z,9Z,12Z,15Z)/0:0); NAD; NADH; PA(18:4(6Z,9Z,12Z,15Z)/14:0); PG(16:0/16:0); Phosphate; Pyrophosphate; Stearidonoyl-CoA; Tetradecanoyl-CoA ; Water

Description
Cardiolipin (CL) is an important component of the inner mitochondrial membrane where it constitutes about 20% of the total lipid composition. It is essential for the optimal function of numerous enzymes that are involved in mitochondrial energy metabolism (Wikipedia). Cardiolipin biosynthesis occurs mainly in the mitochondria, but there also exists an alternative synthesis route for CDP-diacylglycerol that takes place in the endoplasmic reticulum. This second route may supplement this pathway. All membrane-localized enzymes are coloured dark green in the image. First, dihydroxyacetone phosphate (or glycerone phosphate) from glycolysis is used by the cytosolic enzyme glycerol-3-phosphate dehydrogenase [NAD(+)] to synthesize sn-glycerol 3-phosphate. Second, the mitochondrial outer membrane enzyme glycerol-3-phosphate acyltransferase esterifies an acyl-group to the sn-1 position of sn-glycerol 3-phosphate to form 1-acyl-sn-glycerol 3-phosphate (lysophosphatidic acid or LPA). Third, the enzyme 1-acyl-sn-glycerol-3-phosphate acyltransferase converts LPA into phosphatidic acid (PA or 1,2-diacyl-sn-glycerol 3-phosphate) by esterifying an acyl-group to the sn-2 position of the glycerol backbone. PA is then transferred to the inner mitochondrial membrane to continue cardiolipin synthesis. Fourth, magnesium-dependent phosphatidate cytidylyltransferase catalyzes the conversion of PA into CDP-diacylglycerol. Fifth, CDP-diacylglycerol--glycerol-3-phosphate 3-phosphatidyltransferase synthesizes phosphatidylglycerophosphate (PGP). Sixth, phosphatidylglycerophosphatase and protein-tyrosine phosphatase dephosphorylates PGP to form phosphatidylglycerol (PG). Last, cardiolipin synthase catalyzes the synthesis of cardiolipin by transferring a phosphatidyl group from a second CDP-diacylglycerol to PG. It requires a divalent metal cation cofactor.

References
PMID 3027100, PMID 3755721, PMID 3015943, PMID 1721057, PMID 16682971, PMID 16141072